One subsystem of SRR9220570.asm1 (Gibbons-Lab/2021_microbiome_course_data), a genome-scale metabolic model of an organism or community that the file does not name: 6 reactions and 3 genes.
The model file names no subsystems; reactions are grouped by the subsystem or pathway that their identifiers have in BiGG, VMH, KEGG or MetaCyc, so a group may be only a fragment of its pathway.

reaction | equation | compartment | EC | gene rule | PMID
CELBt2 | Cellobiose [extracellular space] + H+ [extracellular space] -> Cellobiose [cytosol] + H+ [cytosol] | several | - | k141_3_8 | -
2-dehydro-3-deoxy-D-gluconate transport via proton symport, reversible | 2-Dehydro-3-deoxy-D-gluconate [extracellular space] + H+ [extracellular space] -> 2-Dehydro-3-deoxy-D-gluconate [cytosol] + H+ [cytosol] | several | - | - | -
GALt2_3 | Beta D-Galactose [extracellular space] + H+ [extracellular space] -> Beta D-Galactose [cytosol] + H+ [cytosol] | several | - | k141_3_8 | -
GLCAt2 | Alpha D-glucose [extracellular space] + H+ [extracellular space] -> Alpha D-glucose [cytosol] + H+ [cytosol] | several | - | k141_3_8 | -
D sorbitol transport in via proton symport | H+ [extracellular space] + D-Sorbitol [extracellular space] -> H+ [cytosol] + D-Sorbitol [cytosol] | several | - | k141_3_8 or k141_9_225 | -
XANt3 | Uracil [extracellular space] + Xanthine [extracellular space] -> Uracil [cytosol] + Xanthine [cytosol] | several | - | k141_19_219 | -

Subsystem: Secondary transporters